Cardiolipin Biosynthesis CL(i-14:0/i-16:0/a-17:0/i-12:0) (SMP0063015, PW063974)

Organism: Homo sapiens
Category: Metabolite Pathway / Disease

Reactions
1. NADH + Dihydroxyacetone phosphate + Hydrogen Ion => NAD + Glycerol 3-phosphate; catalysed by Glycerol-3-phosphate dehydrogenase [NAD(+)], cytoplasmic (GPD1)
2. Isotetradecanoyl-CoA + Glycerol 3-phosphate => Coenzyme A + LPA(i-14:0/0:0); catalysed by Glycerol-3-phosphate acyltransferase 1, mitochondrial (GPAM)
3. LPA(i-14:0/0:0) + Isohexadecanoyl-CoA => Coenzyme A + PA(i-14:0/i-16:0); catalysed by 1-acyl-sn-glycerol-3-phosphate acyltransferase epsilon (AGPAT5)
4. Cytidine triphosphate + PA(i-14:0/i-16:0) => CDP-DG(i-14:0/i-16:0) + Pyrophosphate; catalysed by Phosphatidate cytidylyltransferase 2 (CDS2); EC 2.7.7.41
5. CDP-DG(i-14:0/i-16:0) + Glycerol 3-phosphate => Cytidine monophosphate + PGP(i-14:0/i-16:0); catalysed by CDP-diacylglycerol--glycerol-3-phosphate 3-phosphatidyltransferase, mitochondrial (PGS1); EC 2.7.8.5
6. Water + PGP(i-14:0/i-16:0) => PG(i-14:0/i-16:0) + Phosphate; catalysed by Phosphatidylglycerophosphatase and protein-tyrosine phosphatase 1 (PTPMT1)
7. PG(i-14:0/i-16:0) + CDP-DG(a-17:0/i-12:0) => Cytidine monophosphate + CL(i-14:0/i-16:0/a-17:0/i-12:0); catalysed by Cardiolipin synthase (CRLS1)

Linked pathways
Glycolysis via Dihydroxyacetone phosphate

Proteins
Phosphatidate cytidylyltransferase 2 (CDS2, O95674); Cardiolipin synthase (CRLS1, Q9UJA2); CDP-diacylglycerol--glycerol-3-phosphate 3-phosphatidyltransferase, mitochondrial (PGS1, Q32NB8); Glycerol-3-phosphate acyltransferase 1, mitochondrial (GPAM, Q9HCL2); Glycerol-3-phosphate dehydrogenase [NAD(+)], cytoplasmic (GPD1, P21695); Phosphatidylglycerophosphatase and protein-tyrosine phosphatase 1 (PTPMT1, Q8WUK0); 1-acyl-sn-glycerol-3-phosphate acyltransferase epsilon (AGPAT5, Q9NUQ2)

Metabolites
CDP-DG(a-17:0/i-12:0); CDP-DG(i-14:0/i-16:0); CL(i-14:0/i-16:0/a-17:0/i-12:0); Coenzyme A; Cytidine monophosphate; Cytidine triphosphate; Dihydroxyacetone phosphate; Glycerol 3-phosphate; Hydrogen Ion; Isohexadecanoyl-CoA; Isotetradecanoyl-CoA; LPA(i-14:0/0:0); NAD; NADH; PA(i-14:0/i-16:0); PG(i-14:0/i-16:0); PGP(i-14:0/i-16:0); Phosphate; Pyrophosphate; Water

Description
Cardiolipin (CL) is an important component of the inner mitochondrial membrane where it constitutes about 20% of the total lipid composition. It is essential for the optimal function of numerous enzymes that are involved in mitochondrial energy metabolism. (Wikipedia) Cardiolipin biosynthesis occurs mainly in the mitochondria, but there also exists an alternative synthesis route for CDP-diacylglycerol that takes place in the endoplasmic reticulum. This second route may supplement this pathway. All membrane-localized enzymes are coloured dark green in the image. First, dihydroxyacetone phosphate (or glycerone phosphate) from glycolysis is used by the cytosolic enzyme glycerol-3-phosphate dehydrogenase [NAD(+)] to synthesize sn-glycerol 3-phosphate. Second, the mitochondrial outer membrane enzyme glycerol-3-phosphate acyltransferase esterifies an acyl-group to the sn-1 position of sn-glycerol 3-phosphate to form 1-acyl-sn-glycerol 3-phosphate (lysophosphatidic acid or LPA). Third, the enzyme 1-acyl-sn-glycerol-3-phosphate acyltransferase converts LPA into phosphatidic acid (PA or 1,2-diacyl-sn-glycerol 3-phosphate) by esterifying an acyl-group to the sn-2 position of the glycerol backbone. PA is then transferred to the inner mitochondrial membrane to continue cardiolipin synthesis. Fourth, magnesium-dependent phosphatidate cytidylyltransferase catalyzes the conversion of PA into CDP-diacylglycerol. Fifth, CDP-diacylglycerol--glycerol-3-phosphate 3-phosphatidyltransferase synthesizes phosphatidylglycerophosphate (PGP). Sixth, phosphatidylglycerophosphatase and protein-tyrosine phosphatase dephosphorylates PGP to form phosphatidylglycerol (PG). Last, cardiolipin synthase catalyzes the synthesis of cardiolipin by transferring a phosphatidyl group from a second CDP-diacylglycerol to PG. It requires a divalent metal cation cofactor. Newly synthesized cardiolipins undergo remodeling, a process carried out by the enzyme tafazzin. A mutated tafazzin gene disrupts this post-synthetic remodeling and causes Barth syndrome (BTHS), an X-linked human disease (PMID: 16973164). BTHS patients seem to lack acyl specificity and consequently, many potential cardiolipin species can exist (PMID: 16226238).

References
PMID 16678169, PMID 21173190, PMID 22409430, PMID 18238778, PMID 16460752, PMID 24549054, PMID 7772607, PMID 14702039, PMID 17974005